GCF_039521305.1 (pascalaldo/bigg_models_data): Transport, extracellular
Organism: an organism or community that the file does not name
29 reactions and 51 genes.
The model file names no subsystems; reactions are grouped by the subsystem or pathway that their identifiers have in BiGG, VMH, KEGG or MetaCyc, so a group may be only a fragment of its pathway.

reaction | equation | compartment | EC | gene rule | PMID
Acetaldehyde reversible transport | Acetaldehyde [extracellular space] <-> Acetaldehyde [cytosol] | several | - | none (spontaneous) | -
N-acetyl-D-mannosamine transport via PTS | N-Acetyl-D-mannosamine [extracellular space] + Phosphoenolpyruvate [cytosol] -> N-Acetyl-D-mannosamine 6-phosphate [cytosol] + Pyruvate [cytosol] | several | - | CLOINNGCF_039521305_04060 or (CLOINNGCF_039521305_16225 and CLOINNGCF_039521305_17030) | -
L alanine reversible transport via proton symport | L-Alanine [extracellular space] + H+ [extracellular space] -> L-Alanine [cytosol] + H+ [cytosol] | several | - | CLOINNGCF_039521305_15805 or CLOINNGCF_039521305_17980 | -
Alanine-Sodium symporter | L-Alanine [extracellular space] + Sodium [extracellular space] -> L-Alanine [cytosol] + Sodium [cytosol] | several | - | CLOINNGCF_039521305_15805 or CLOINNGCF_039521305_17980 | -
Biotin uptake | Biotin [extracellular space] + H+ [extracellular space] -> Biotin [cytosol] + H+ [cytosol] | several | - | CLOINNGCF_039521305_16385 | -
Benzoate transport (diffusion) | Benzoate [extracellular space] <-> Benzoate [cytosol] | several | - | none (spontaneous) | -
CO2 transporter via diffusion | CO2 [extracellular space] <-> CO2 [cytosol] | several | - | none (spontaneous) | -
Deoxycytidine transport in via proton symport | Deoxycytidine [extracellular space] + H+ [extracellular space] -> Deoxycytidine [cytosol] + H+ [cytosol] | several | - | - | -
Deoxyribose transport via ABC system | ATP [cytosol] + Deoxyribose [extracellular space] + H2O [cytosol] -> ADP [cytosol] + Deoxyribose [cytosol] + H+ [cytosol] + Phosphate [cytosol] | several | - | CLOINNGCF_039521305_11080 and CLOINNGCF_039521305_20750 | -
Iron  II  transport | Fe2+ [extracellular space] -> Fe2+ [cytosol] | several | - | CLOINNGCF_039521305_01935 or CLOINNGCF_039521305_02280 or CLOINNGCF_039521305_02285 or CLOINNGCF_039521305_04090 or CLOINNGCF_039521305_04095 or CLOINNGCF_039521305_04100 or CLOINNGCF_039521305_04685 or CLOINNGCF_039521305_11975 or CLOINNGCF_039521305_15820 | -
Fructose transport via PEP:Pyr PTS (f6p generating) | D-Fructose [extracellular space] + Phosphoenolpyruvate [cytosol] -> D-Fructose 6-phosphate [cytosol] + Pyruvate [cytosol] | several | - | CLOINNGCF_039521305_06995 or (CLOINNGCF_039521305_08255 and CLOINNGCF_039521305_08260) or (CLOINNGCF_039521305_20680 and CLOINNGCF_039521305_20685) or (CLOINNGCF_039521305_01980 and CLOINNGCF_039521305_09330 and CLOINNGCF_039521305_09335) or (CLOINNGCF_039521305_05315 and CLOINNGCF_039521305_09725 and CLOINNGCF_039521305_18205) or (CLOINNGCF_039521305_03975 and CLOINNGCF_039521305_03980 and CLOINNGCF_039521305_03985 and CLOINNGCF_039521305_03995) or (CLOINNGCF_039521305_07555 and CLOINNGCF_039521305_08545 and CLOINNGCF_039521305_14840 and CLOINNGCF_039521305_14845) or (CLOINNGCF_039521305_08630 and CLOINNGCF_039521305_14285 and CLOINNGCF_039521305_16705 and CLOINNGCF_039521305_20005) | -
Glycine reversible transport via proton symport | Glycine [extracellular space] + H+ [extracellular space] -> Glycine [cytosol] + H+ [cytosol] | several | - | CLOINNGCF_039521305_15805 | -
Guanine transport | Guanine [extracellular space] <-> Guanine [cytosol] | several | - | CLOINNGCF_039521305_03535 | -
Guanine reversible transport via proton symport | Guanine [extracellular space] + H+ [extracellular space] -> Guanine [cytosol] + H+ [cytosol] | several | - | CLOINNGCF_039521305_15715 | -
H2O transport via diffusion | H2O [extracellular space] <-> H2O [cytosol] | several | - | none (spontaneous) | -
Hypoxanthine reversible transport via proton symport | H+ [extracellular space] + Hypoxanthine [extracellular space] -> H+ [cytosol] + Hypoxanthine [cytosol] | several | - | CLOINNGCF_039521305_15715 | -
Potassium reversible transport  via proton symport | H+ [extracellular space] + Potassium [extracellular space] -> H+ [cytosol] + Potassium [cytosol] | several | - | CLOINNGCF_039521305_13120 | -
Maltose transport in via proton symport | H+ [extracellular space] + Maltose [extracellular space] -> H+ [cytosol] + Maltose [cytosol] | several | - | CLOINNGCF_039521305_00840 | -
D mannose transport in via proton symport | H+ [extracellular space] + D-Mannose [extracellular space] -> H+ [cytosol] + D-Mannose [cytosol] | several | - | CLOINNGCF_039521305_00840 | -
Ammonia reversible transport | Ammonium [extracellular space] <-> Ammonium [cytosol] | several | - | CLOINNGCF_039521305_11270 | -
Heme transport | Protoheme [extracellular space] <-> Protoheme [cytosol] | several | - | CLOINNGCF_039521305_20885 | -
Spermidine transport in via proton antiport | H+ [extracellular space] + Spermidine [cytosol] -> H+ [cytosol] + Spermidine [extracellular space] | several | - | CLOINNGCF_039521305_03675 | -
Sucrose transport in via proton symport | H+ [extracellular space] + Sucrose [extracellular space] -> H+ [cytosol] + Sucrose [cytosol] | several | - | CLOINNGCF_039521305_00840 | -
Thymine reversible transport via facilated diffusion | Thymine [extracellular space] <-> Thymine [cytosol] | several | - | CLOINNGCF_039521305_03535 | -
Uracil transport via facilated diffusion | Uracil [extracellular space] <-> Uracil [cytosol] | several | - | CLOINNGCF_039521305_03535 | -
D xylose reversible transport | D-Xylose [extracellular space] <-> D-Xylose [cytosol] | several | - | CLOINNGCF_039521305_04780 and CLOINNGCF_039521305_04785 and CLOINNGCF_039521305_08720 and CLOINNGCF_039521305_21690 | -
Boundary reactions, extracellular space, both ways: L Arabinitol; Glycolaldehyde.
Boundary reactions, cytosol, both ways: D-Aspartate.